One subsystem of Path2Models BMID000000142361, a genome-scale metabolic model of Helicobacter pylori 2017: 19 reactions and 13 genes.
The model assigns no subsystems; reactions are grouped by the KEGG pathway of their KEGG reaction, so a group may be only a fragment of its pathway. Arrows are two-way because the pipeline did not curate directions.

1. N6-(1,2-dicarboxyethyl)AMP AMP-lyase (fumarate-forming), EC 4.3.2.2
   AMP + fumarate(2-) <=> N(6)-(1,2-dicarboxylatoethyl)-AMP(4-)  (intracellular)
   Genes: hp2017_1064

2. IMP:L-aspartate ligase (GDP-forming), EC 6.3.4.4
   H(+) + IMP(2-) + L-aspartate(1-) + GTP <=> 2 H(+) + GDP(2-) + N(6)-(1,2-dicarboxylatoethyl)-AMP(4-) + phosphate  (intracellular)
   Genes: hp2017_0261

3. hydrogen-carbonate:L-glutamine amido-ligase (ADP-forming, carbamate-phosphorylating), EC 6.3.5.5
   H2O + 2 ATP + L-glutamine zwitterion + bicarbonate <=> 2 H(+) + carbamoyl phosphate(2-) + 2 ADP + L-glutamate + phosphate  (intracellular)
   Genes: hp2017_0902 or hp2017_1193

4. carbamoyl-phosphate:L-aspartate carbamoyltransferase, EC 2.1.3.2
   H(+) + N-carbamoyl-L-aspartate(2-) + phosphate <=> carbamoyl phosphate(2-) + L-aspartate(1-)  (intracellular)
   Genes: hp2017_0367

5. L-Aspartate:2-oxoglutarate aminotransferase, EC 2.6.1.1
   oxaloacetate + L-glutamate <=> 2-oxoglutarate + L-aspartate(1-)  (intracellular)
   Genes: hp2017_0660

6. L-Glutamate:NADP+ oxidoreductase (deaminating), EC 1.4.1.13, 1.4.1.2, 1.4.1.3, 1.4.1.4
   H2O + NADP(+) + L-glutamate <=> H(+) + NH4(+) + 2-oxoglutarate + NADPH  (intracellular)
   Genes: hp2017_1027 or hp2017_0660

7. L-glutamate:NAD+ oxidoreductase (deaminating), EC 1.4.1.2, 1.4.1.3, 1.4.1.4
   H2O + NAD(+) + L-glutamate <=> H(+) + NADH(2-) + NH4(+) + 2-oxoglutarate  (intracellular)
   Genes: hp2017_1027 or hp2017_0660

8. L-glutamate:NAD+ oxidoreductase (transaminating), EC 1.4.1.14
   H(+) + NADH(2-) + 2-oxoglutarate + L-glutamine zwitterion <=> NAD(+) + 2 L-glutamate  (intracellular)
   Genes: hp2017_0660 or hp2017_1027

9. L-Glutamate:ammonia ligase (ADP-forming), EC 6.3.1.2
   H(+) + L-glutamine zwitterion + ADP + phosphate <=> NH4(+) + ATP + L-glutamate  (intracellular)
   Genes: hp2017_0491

10. (S)-1-pyrroline-5-carboxylate:NAD+ oxidoreductase, EC 1.5.1.-, 1.5.1.12
   2 H2O + (S)-1-pyrroline-5-carboxylate + NAD(+) <=> H(+) + NADH(2-) + L-glutamate  (intracellular)
   Genes: hp2017_0057

11. (S)-1-pyrroline-5-carboxylate:NADP+ oxidoreductase, EC 1.5.1.12
   2 H2O + (S)-1-pyrroline-5-carboxylate + NADP(+) <=> H(+) + NADPH + L-glutamate  (intracellular)
   Genes: hp2017_0057

12. L-glutamine:D-fructose-6-phosphate isomerase (deaminating), EC 2.6.1.16
   L-glutamine zwitterion + beta-D-fructofuranose 6-phosphate(2-) <=> 2-ammonio-2-deoxy-D-glucopyranose 6-phosphate(1-) + L-glutamate  (intracellular)
   Genes: hp2017_1461 or hp2017_1217

13. L-Glutamine amidohydrolase, EC 1.4.1.13, 1.4.7.1, 3.5.1.2, 3.5.1.38, 4.3.3.6, 6.3.5.4, 6.3.5.5
   H2O + L-glutamine zwitterion <=> NH4(+) + L-glutamate  (intracellular)
   Genes: hp2017_0491

14. L-Glutamate:NADP+ oxidoreductase (transaminating), EC 1.4.1.13
   H(+) + 2-oxoglutarate + L-glutamine zwitterion + NADPH <=> NADP(+) + 2 L-glutamate  (intracellular)
   Genes: hp2017_0660 or hp2017_1027

15. L-Alanine:2-oxoglutarate aminotransferase, EC 2.6.1.2
   pyruvate + L-glutamate <=> 2-oxoglutarate + L-alanine zwitterion  (intracellular)
   Genes: hp2017_1470 or hp2017_0660

16. L-Alanine:NAD+ oxidoreductase (deaminating), EC 1.4.1.1
   H2O + L-alanine zwitterion + NAD(+) <=> H(+) + NADH(2-) + NH4(+) + pyruvate  (intracellular)
   Genes: hp2017_1470

17. L-Aspartate ammonia-lyase, EC 3.5.1.38, 4.3.1.1
   NH4(+) + fumarate(2-) <=> L-aspartate(1-)  (intracellular)
   Genes: hp2017_0639

18. L-alanine:oxaloacetate aminotransferase, EC 2.6.1.12
   pyruvate + L-aspartate(1-) <=> L-alanine zwitterion + oxaloacetate  (intracellular)
   Genes: hp2017_1470

19. L-Alanine:glyoxylate aminotransferase, EC 2.6.1.44
   pyruvate + glycine <=> L-alanine zwitterion + glyoxylate  (intracellular)
   Genes: hp2017_1470

Genes: hp2017_1064, hp2017_0261, hp2017_0902, hp2017_1193, hp2017_0367, hp2017_0660, hp2017_0639, hp2017_1470, hp2017_1027, hp2017_0491, hp2017_0057, hp2017_1461, hp2017_1217

Subsystem: Alanine, aspartate and glutamate metabolism